BT (cumbof/muODE): photorespiration II
Organism: an organism or community that the file does not name
7 reactions and 8 genes.

1. Glycolate:NAD+ oxidoreductase (rxn00512_c0), EC 1.1.1.29
   NAD + Glycolate -> H+ + Glyoxalate + NADH  (cytosol)
   Genes: CP092641_1_3937

2. D-Glycerate:NAD+ 2-oxidoreductase (rxn01011_c0), EC 1.1.1.81
   NAD + Glycerate <-> H+ + NADH + Hydroxypyruvate  (cytosol)
   Genes: CP092641_1_3937

3. ATP:(R)-glycerate 2-phosphotransferase (rxn08647_c0), EC 2.7.1.165
   ATP + Glycerate -> H+ + ADP + 2-Phospho-D-glycerate  (cytosol)
   Genes: CP092641_1_4171

4. 2-Phospho-D-glycerate 2,3-phosphomutase (rxn01106_c0), EC 5.4.2.12
   2-Phospho-D-glycerate <-> 3-Phosphoglycerate  (cytosol)
   Genes: CP092641_1_1303 or CP092641_1_261 or CP092641_1_3835 or CP092641_1_4398

5. 5,10-Methylenetetrahydrofolate:glycine hydroxymethyltransferase (rxn00692_c0), EC 2.1.2.1
   H2O + Glycine + 5-10-Methylenetetrahydrofolate <-> L-Serine + Tetrahydrofolate  (cytosol)
   Genes: CP092641_1_3455

6. 5,10-methylenetetrahydromethanopterin:glycine hydroxymethyltransferase (rxn15964_c0), EC 2.1.2.1
   L-Serine + H4MPT -> H2O + Glycine + 5,10-Methylenetetrahydromethanopterin  (cytosol)
   Genes: CP092641_1_3455 Closed in the default model.

7. glycine synthase (rxn00908_c0), EC 1.4.4.2
   NAD + Glycine + Tetrahydrofolate -> CO2 + NADH + NH3 + 5-10-Methylenetetrahydrofolate  (cytosol)
   Genes: CP092641_1_3873